Phycisphaera-mikurensis (paromita98/RECONSTRUCTION-OF-GENOME-SCALE-METABOLIC-MODEL): palmitate biosynthesis II (type II fatty acid synthase)
Organism: Phycisphaera mikurensis
96 reactions and 6 genes.

reaction | equation | compartment | EC | gene rule | PMID
Butanoate:CoA ligase (AMP-forming) | ATP + CoA + Butyrate => H+ + AMP + PPi + Butyryl-CoA | cytosol | 6.2.1.3 | - | -
Palmitate:CoA ligase (AMP-forming) | ATP + CoA + Palmitate => H+ + AMP + PPi + Palmitoyl-CoA | cytosol | 6.2.1.3 | - | -
FACOAL140(ISO) | ATP + CoA + fa1 => AMP + PPi + fa1coa | cytosol | 6.2.1.3 | - | -
FACOAL150(anteiso) | ATP + CoA + fa4 => AMP + PPi + fa4coa | cytosol | 6.2.1.3 | - | -
FACOAL150(ISO) | ATP + CoA + fa3 => AMP + PPi + fa3coa | cytosol | 6.2.1.3 | - | -
FACOAL160(ISO) | ATP + CoA + fa6 => AMP + PPi + fa6coa | cytosol | 6.2.1.3 | - | -
FACOAL170(anteiso) | ATP + CoA + fa12 => AMP + PPi + fa12coa | cytosol | 6.2.1.3 | - | -
FACOAL170(ISO) | ATP + CoA + fa11 => AMP + PPi + fa11coa | cytosol | 6.2.1.3 | - | -
Dodecanoyl-[acyl-carrier protein]:malonyl-CoA C-acyltransferase(decarboxylating, oxoacyl- and enoyl-reducing) | H+ + NADH + (2E)-Dodecenoyl-[acp] => NAD + Dodecanoyl-ACP | cytosol | 1.3.1.9 | NC_017080_1_2467609_2466803 | -
dodecanoyl-[acyl-carrier-protein]:malonyl-[acyl-carrier-protein] C-acyltransferase (decarboxylating) | H+ + Dodecanoyl-ACP + Malonyl-acyl-carrierprotein- => CO2 + 3-oxotetradecanoyl-acp + ACP | cytosol | 2.3.1.179, 2.3.1.41 | NC_017080_1_2032234_2031251 or NC_017080_1_2698857_2697613 or NC_017080_1_347468_346191 | -
(3R)-3-Hydroxytetradecanoyl-[acyl-carrier-protein]:NADP+ oxidoreductase | NADP + HMA <=> H+ + NADPH + 3-oxotetradecanoyl-acp | cytosol | 1.1.1.100 | NC_017080_1_2700291_2699545 | -
Dodecanoyl-[acyl-carrier-protein] hydrolase | H2O + Dodecanoyl-ACP => H+ + ACP + ddca | cytosol | 3.1.2.21 | NC_017081_1_39922_42234 | -
acyl-coenzyme A ligase | ATP + CoA + ddca => H+ + AMP + PPi + Lauroyl-CoA | cytosol | 6.2.1.3 | - | -
(3R)-3-Hydroxybutanoyl-[acyl-carrier-protein] hydro-lyase | (R)-3-Hydroxybutanoyl-[acyl-carrier protein] => H2O + But-2-enoyl-[acyl-carrier protein] | cytosol | 4.2.1.59, 4.2.1.58, 4.2.1.60, 4.2.1.61 | - | -
Butyryl-[acyl-carrier protein]:malonyl-CoA C-acyltransferase(decarboxylating, oxoacyl- and enoyl-reducing) | H+ + NADH + But-2-enoyl-[acyl-carrier protein] => NAD + Butyryl-ACP | cytosol | 1.3.1.9 | NC_017080_1_2467609_2466803 | -
butyryl-[acyl-carrier protein]:malonyl-[acyl-carrier-protein] C-acyltransferase (decarboxylating) | H+ + Butyryl-ACP + Malonyl-acyl-carrierprotein- => CO2 + 3-Oxohexanoyl-[acp] + ACP | cytosol | 2.3.1.179, 2.3.1.41 | NC_017080_1_2032234_2031251 or NC_017080_1_2698857_2697613 or NC_017080_1_347468_346191 | -
(3R)-3-Hydroxyhexanoyl-[acyl-carrier-protein]:NADP+ oxidoreductase | NADP + D-3-Hydroxyhexanoyl-[acp] <=> H+ + NADPH + 3-Oxohexanoyl-[acp] | cytosol | 1.1.1.100 | NC_017080_1_2700291_2699545 | -
3-hydroxyacyl-[acyl-carrier-protein] dehydratase (n-C4:0) | (R)-3-Hydroxyacyl-[acyl-carrier protein] <=> H2O + But-2-enoyl-[acyl-carrier protein] | cytosol | 4.2.1.59, 4.2.1.58, 4.2.1.60, 4.2.1.61 | - | -
(3R)-3-Hydroxybutanoyl-[acyl-carrier-protein] hydro-lyase | D-3-Hydroxyhexanoyl-[acp] <=> H2O + (2E)-Hexenoyl-[acp] | cytosol | 2.3.1.86 | - | -
Hexanoyl-[acyl-carrier protein]:malonyl-CoA C-acyltransferase(decarboxylating, oxoacyl- and enoyl-reducing) | H+ + NADH + (2E)-Hexenoyl-[acp] => NAD + Hexanoyl-ACP | cytosol | 1.3.1.9 | NC_017080_1_2467609_2466803 | -
hexanoyl-[acyl-carrier protein]:malonyl-[acyl-carrier-protein] C-acyltransferase (decarboxylating) | H+ + Hexanoyl-ACP + Malonyl-acyl-carrierprotein- => CO2 + 3-oxooctanoyl-acp + ACP | cytosol | 2.3.1.179, 2.3.1.41 | NC_017080_1_2032234_2031251 or NC_017080_1_2698857_2697613 or NC_017080_1_347468_346191 | -
(3R)-3-Hydroxyoctanoyl-[acyl-carrier-protein]:NADP+ oxidoreductase | NADP + (R)-3-Hydroxyoctanoyl-[acyl-carrier protein] <=> H+ + NADPH + 3-oxooctanoyl-acp | cytosol | 1.1.1.100 | NC_017080_1_2700291_2699545 | -
(3R)-3-Hydroxypalmitoyl-[acyl-carrier-protein] hydro-lyase | R-3-hydroxypalmitoyl-acyl-carrierprotein- <=> H2O + (2E)-Hexadecenoyl-[acp] | cytosol | 2.3.1.86 | - | -
Hexadecanoyl-[acyl-carrier protein]:malonyl-CoA C-acyltransferase(decarboxylating, oxoacyl- and enoyl-reducing) | H+ + NADH + (2E)-Hexadecenoyl-[acp] => NAD + hexadecanoyl-acp | cytosol | 1.3.1.9 | NC_017080_1_2467609_2466803 | -
trans hexadecenoyl-[acp] reductase | H+ + NADH + (2E)-Hexadecenoyl-[acp] => NAD + Palmitoyl-ACP | cytosol | 1.3.1.9 | NC_017080_1_2467609_2466803 | -
3-oxoacyl-[acyl-carrier-protein] synthase (n-C18:0) | H+ + Malonyl-acyl-carrierprotein- + Palmitoyl-ACP => CO2 + ACP + 3-Oxooctadecanoyl-[acyl-carrier protein] | cytosol | 2.3.1.179, 2.3.1.41 | NC_017080_1_2698857_2697613 or NC_017080_1_347468_346191 | -
3-oxoacyl-[acyl-carrier-protein] reductase (n-C18:0) | H+ + NADPH + 3-Oxooctadecanoyl-[acyl-carrier protein] <=> NADP + R-3-Hydroxyoctadecanoyl-acyl-carrierprotein- | cytosol | 1.1.1.100 | NC_017080_1_2700291_2699545 | -
3-hydroxyacyl-[acyl-carrier-protein] dehydratase (n-C18:0) | R-3-Hydroxyoctadecanoyl-acyl-carrierprotein- => H2O + trans-octadec-2-enoyl-[acyl-carrier protein] | cytosol | 4.2.1.59, 4.2.1.58, 4.2.1.60, 4.2.1.61 | - | -
(3R)-3-Hydroxybutanoyl-[acyl-carrier-protein] hydro-lyase | (R)-3-Hydroxyoctanoyl-[acyl-carrier protein] => H2O + (2E)-Octenoyl-[acp] | cytosol | 2.3.1.86 | - | -
Octanoyl-[acyl-carrier protein]:malonyl-CoA C-acyltransferase(decarboxylating, oxoacyl- and enoyl-reducing) | H+ + NADH + (2E)-Octenoyl-[acp] => NAD + Octanoyl-ACP | cytosol | 1.3.1.9 | NC_017080_1_2467609_2466803 | -
Octanoyl-[acyl-carrier protein]:malonyl-[acyl-carrier-protein] C-acyltransferase (decarboxylating) | H+ + Octanoyl-ACP + Malonyl-acyl-carrierprotein- => CO2 + 3-oxodecanoyl-acp + ACP | cytosol | 2.3.1.179, 2.3.1.41 | NC_017080_1_2032234_2031251 or NC_017080_1_2698857_2697613 or NC_017080_1_347468_346191 | -
(3R)-3-Hydroxydecanoyl-[acyl-carrier-protein]:NADP+ oxidoreductase | H+ + NADPH + 3-oxodecanoyl-acp => NADP + (R)-3-Hydroxydecanoyl-[acyl-carrier protein] | cytosol | 1.1.1.100 | NC_017080_1_2700291_2699545 | -
(3R)-3-Hydroxybutanoyl-[acyl-carrier-protein] hydro-lyase | (R)-3-Hydroxydecanoyl-[acyl-carrier protein] <=> H2O + (2E)-Decenoyl-[acp] | cytosol | 2.3.1.86 | - | -
Decanoyl-[acyl-carrier protein]:malonyl-CoA C-acyltransferase(decarboxylating, oxoacyl- and enoyl-reducing) | H+ + NADH + (2E)-Decenoyl-[acp] => NAD + Decanoyl-ACP | cytosol | 1.3.1.9 | NC_017080_1_2467609_2466803 | -
Decanoyl-[acyl-carrier protein]:malonyl-[acyl-carrier-protein] C-acyltransferase (decarboxylating) | H+ + Decanoyl-ACP + Malonyl-acyl-carrierprotein- => CO2 + 3-oxododecanoyl-acp + ACP | cytosol | 2.3.1.179, 2.3.1.41 | NC_017080_1_2032234_2031251 or NC_017080_1_2698857_2697613 or NC_017080_1_347468_346191 | -
(3R)-3-Hydroxydodecanoyl-[acyl-carrier-protein]:NADP+ oxidoreductase | NADP + D-3-Hydroxydodecanoyl-[acp] <=> H+ + NADPH + 3-oxododecanoyl-acp | cytosol | 1.1.1.100 | NC_017080_1_2700291_2699545 | -
fatty-acyl-ACP hydrolase | H2O + Decanoyl-ACP => H+ + ACP + Decanoate | cytosol | 3.1.2.14 | - | -
fatty-acid--CoA ligase (decanoate), peroxisomal | ATP + CoA + Decanoate => H+ + AMP + PPi + Decanoyl-CoA | cytosol | 6.2.1.3 | - | -
fatty-acyl-ACP hydrolase | H2O + Octanoyl-ACP => H+ + ACP + octanoate | cytosol | 3.1.2.14 | - | -
octanoyl-CoA ligase | ATP + CoA + octanoate => H+ + AMP + PPi + Octanoyl-CoA | cytosol | 6.2.1.3 | - | -
(3R)-3-Hydroxypalmitoyl-[acyl-carrier-protein] hydro-lyase | HMA <=> H2O + (2E)-Tetradecenoyl-[acp] | cytosol | 2.3.1.86 | - | -
Tetradecanoyl-[acyl-carrier protein]:malonyl-CoA C-acyltransferase(decarboxylating, oxoacyl- and enoyl-reducing) | H+ + NADH + (2E)-Tetradecenoyl-[acp] => NAD + Myristoyl-ACP | cytosol | 1.3.1.9 | NC_017080_1_2467609_2466803 | -
Tetradecanoyl-[acyl-carrier protein]:malonyl-[acyl-carrier-protein] C-acyltransferase (decarboxylating) | H+ + Myristoyl-ACP + Malonyl-acyl-carrierprotein- => CO2 + 3-oxohexadecanoyl-acp + ACP | cytosol | 2.3.1.179, 2.3.1.41 | NC_017080_1_2032234_2031251 or NC_017080_1_2698857_2697613 or NC_017080_1_347468_346191 | -
(3R)-3-Hydroxypalmitoyl-[acyl-carrier-protein]:NADP+ oxidoreductase | NADP + R-3-hydroxypalmitoyl-acyl-carrierprotein- <=> H+ + NADPH + 3-oxohexadecanoyl-acp | cytosol | 1.1.1.100 | NC_017080_1_2700291_2699545 | -
fatty-acyl-ACP hydrolase | H2O + Myristoyl-ACP => H+ + ACP + Myristic acid | cytosol | 3.1.2.14 | - | -
acyl-coenzyme A ligase | ATP + CoA + Myristic acid => H+ + AMP + PPi + Myristoyl-CoA | cytosol | 6.2.1.3 | - | -
(3R)-3-Hydroxybutanoyl-[acyl-carrier protein]:NADP+ oxidoreductase | NADP + (R)-3-Hydroxybutanoyl-[acyl-carrier protein] <=> H+ + NADPH + Acetoacetyl-ACP | cytosol | 1.1.1.100 | NC_017080_1_2700291_2699545 | -
acyl-[acyl-carrier-protein]:NAD+ oxidoreductase | H+ + NADH + trans-2,3-Dehydroacyl-[acyl-carrier protein] => NAD + Acyl-[acyl-carrier protein] | cytosol | 1.3.1.9 | NC_017080_1_2467609_2466803 | -
(3R)-3-Hydroxypalmitoyl-[acyl-carrier protein] hydro-lyase | R-3-hydroxypalmitoyl-acyl-carrierprotein- <=> H2O + 2-Hexadecenoyl-[acyl-carrier protein] | cytosol | 4.2.1.59, 4.2.1.58, 4.2.1.60, 4.2.1.61 | - | -
rxn07579 | H+ + NADH + (2E)-Octadecenoyl-[acp] => NAD + Stearoyl-[acyl-carrier protein] | cytosol | 1.3.1.9 | NC_017080_1_2467609_2466803 | -
RXN-9548 | H2O + Stearoyl-[acyl-carrier protein] => H+ + ACP + ocdca | cytosol | 3.1.2.14 | - | -
acyl-coenzyme A ligase | ATP + CoA + ocdca => H+ + AMP + PPi + strcoa | cytosol | 6.2.1.3 | - | -
3-oxoacyl-[acyl-carrier-protein] synthase (n-C12:1) | H+ + Malonyl-acyl-carrierprotein- + cis-dec-3-enoyl-[acyl-carrier protein] => CO2 + ACP + 3-oxo-cis-dodec-5-enoyl-[acyl-carrier protein] | cytosol | 2.3.1.179, 2.3.1.41 | NC_017080_1_2698857_2697613 or NC_017080_1_347468_346191 | -
3-oxoacyl-[acyl-carrier-protein] reductase (n-C12:1) | H+ + NADPH + 3-oxo-cis-dodec-5-enoyl-[acyl-carrier protein] <=> NADP + (R)-3-hydroxy-cis-dodec-5-enoyl-[acyl-carrier protein] | cytosol | 1.1.1.100 | NC_017080_1_2700291_2699545 | -
3-hydroxyacyl-[acyl-carrier-protein] dehydratase (n-C12:1) | (R)-3-hydroxy-cis-dodec-5-enoyl-[acyl-carrier protein] => H2O + trans-3-cis-5-dodecenoyl-[acyl-carrier protein] | cytosol | 4.2.1.59, 4.2.1.58, 4.2.1.60, 4.2.1.61 | - | -
enoyl-[acyl-carrier-protein] reductase (NADH) (n-C12:1) | H+ + NADH + trans-3-cis-5-dodecenoyl-[acyl-carrier protein] <=> NAD + cis-dodec-5-enoyl-[acyl-carrier protein] | cytosol | 1.3.1.9 | NC_017080_1_2467609_2466803 | -
3-oxoacyl-[acyl-carrier-protein] synthase (n-C14:1) | H+ + Malonyl-acyl-carrierprotein- + cis-dodec-5-enoyl-[acyl-carrier protein] => CO2 + ACP + 3-oxo-cis-myristol-7-eoyl-[acyl-carrier protein] | cytosol | 2.3.1.179, 2.3.1.41 | NC_017080_1_2698857_2697613 or NC_017080_1_347468_346191 | -
3-oxoacyl-[acyl-carrier-protein] reductase (n-C14:1) | H+ + NADPH + 3-oxo-cis-myristol-7-eoyl-[acyl-carrier protein] <=> NADP + (R)-3-hydroxy-cis-myristol-7-eoyl-[acyl-carrier protein] | cytosol | 1.1.1.100 | NC_017080_1_2700291_2699545 | -
3-hydroxyacyl-[acyl-carrier-protein] dehydratase (n-C14:1) | (R)-3-hydroxy-cis-myristol-7-eoyl-[acyl-carrier protein] => H2O + trans-3-cis-7-myristoleoyl-[acyl-carrier protein] | cytosol | 4.2.1.59, 4.2.1.58, 4.2.1.60, 4.2.1.61 | - | -
enoyl-[acyl-carrier-protein] reductase (NADH) (n-C14:1) | H+ + NADH + trans-3-cis-7-myristoleoyl-[acyl-carrier protein] <=> NAD + Tetradecenoyl-ACP | cytosol | 1.3.1.9 | NC_017080_1_2467609_2466803 | -
3-oxoacyl-[acyl-carrier-protein] synthase (n-C16:1) | H+ + Malonyl-acyl-carrierprotein- + Tetradecenoyl-ACP => CO2 + ACP + 3-oxo-cis-palm-9-eoyl-[acyl-carrier protein] | cytosol | 2.3.1.179, 2.3.1.41 | NC_017080_1_2698857_2697613 or NC_017080_1_347468_346191 | -
3-oxoacyl-[acyl-carrier-protein] reductase (n-C16:1) | H+ + NADPH + 3-oxo-cis-palm-9-eoyl-[acyl-carrier protein] <=> NADP + (R)-3-hydroxy-cis-palm-9-eoyl-[acyl-carrier protein] | cytosol | 1.1.1.100 | NC_017080_1_2700291_2699545 | -
3-hydroxyacyl-[acyl-carrier-protein] dehydratase (n-C16:1) | (R)-3-hydroxy-cis-palm-9-eoyl-[acyl-carrier protein] => H2O + trans-3-cis-9-palmitoleoyl-[acyl-carrier protein] | cytosol | 4.2.1.59, 4.2.1.58, 4.2.1.60, 4.2.1.61 | - | -
enoyl-[acyl-carrier-protein] reductase (NADH) (n-C16:1) | H+ + NADH + trans-3-cis-9-palmitoleoyl-[acyl-carrier protein] <=> NAD + Hexadecenoyl-ACP | cytosol | 1.3.1.9 | NC_017080_1_2467609_2466803 | -
3-oxoacyl-[acyl-carrier-protein] synthase (n-C18:1) | H+ + Malonyl-acyl-carrierprotein- + Hexadecenoyl-ACP => CO2 + ACP + 3-oxo-cis-vacc-11-enoyl-[acyl-carrier protein] | cytosol | 2.3.1.179, 2.3.1.41 | NC_017080_1_2698857_2697613 or NC_017080_1_347468_346191 | -
3-oxoacyl-[acyl-carrier-protein] reductase (n-C18:1) | H+ + NADPH + 3-oxo-cis-vacc-11-enoyl-[acyl-carrier protein] <=> NADP + (R)-3-hydroxy-cis-vacc-11-enoyl-[acyl-carrier protein] | cytosol | 1.1.1.100 | NC_017080_1_2700291_2699545 | -
3-hydroxyacyl-[acyl-carrier-protein] dehydratase (n-C18:1) | (R)-3-hydroxy-cis-vacc-11-enoyl-[acyl-carrier protein] => H2O + trans-3-cis-11-vacceoyl-[acyl-carrier protein] | cytosol | 4.2.1.59, 4.2.1.58, 4.2.1.60, 4.2.1.61 | - | -
enoyl-[acyl-carrier-protein] reductase (NADH) (n-C18:1) | H+ + NADH + trans-3-cis-11-vacceoyl-[acyl-carrier protein] <=> NAD + Octadecenoyl-ACP | cytosol | 1.3.1.9 | NC_017080_1_2467609_2466803 | -
fatty-acid-CoA ligase (decanoate transport via vectoral Co-A coupling) | ATP [cytosol] + CoA [cytosol] + H+ [extracellular space] + Decanoate [extracellular space] => 2 H+ [cytosol] + AMP [cytosol] + PPi [cytosol] + Decanoyl-CoA [cytosol] | several | 6.2.1.3 | - | -
fatty-acid-CoA ligase (dodecanoate transport via vectoral Co-A coupling) | ATP [cytosol] + CoA [cytosol] + H+ [extracellular space] + ddca [extracellular space] => 2 H+ [cytosol] + AMP [cytosol] + PPi [cytosol] + Lauroyl-CoA [cytosol] | several | 6.2.1.3 | - | -
fatty-acid-CoA ligase (tetradecanoate transport via vectoral Co-A coupling) | ATP [cytosol] + CoA [cytosol] + H+ [extracellular space] + Myristic acid [extracellular space] => 2 H+ [cytosol] + AMP [cytosol] + PPi [cytosol] + Myristoyl-CoA [cytosol] | several | 6.2.1.3 | - | -
fatty-acid-CoA ligase (tetradecenoate transport via vectoral Co-A coupling) | ATP [cytosol] + CoA [cytosol] + H+ [extracellular space] + tetradecenoate [extracellular space] => H+ [cytosol] + AMP [cytosol] + PPi [cytosol] + Tetradecenoyl-CoA [cytosol] | several | 6.2.1.3 | - | -
fatty-acid-CoA ligase (hexadecanoate transport via vectoral Co-A coupling) | ATP [cytosol] + CoA [cytosol] + H+ [extracellular space] + Palmitate [extracellular space] => 2 H+ [cytosol] + AMP [cytosol] + PPi [cytosol] + Palmitoyl-CoA [cytosol] | several | 6.2.1.3 | - | -
fatty-acid-CoA ligase (hexadecenoate transport via vectoral Co-A coupling) | ATP [cytosol] + CoA [cytosol] + H+ [extracellular space] + hexadecenoate [extracellular space] => H+ [cytosol] + AMP [cytosol] + PPi [cytosol] + Hexadecenoyl-CoA [cytosol] | several | 6.2.1.3 | - | -
fatty-acid-CoA ligase (octadecanoate transport via vectoral Co-A coupling) | ATP [cytosol] + CoA [cytosol] + H+ [extracellular space] + ocdca [extracellular space] => 2 H+ [cytosol] + AMP [cytosol] + PPi [cytosol] + strcoa [cytosol] | several | 6.2.1.3 | - | -
fatty-acid-CoA ligase (octadecenoate transport via vectoral Co-A coupling) | ATP [cytosol] + CoA [cytosol] + H+ [extracellular space] + octadecenoate [extracellular space] => H+ [cytosol] + AMP [cytosol] + PPi [cytosol] + Octadecenoyl-CoA [cytosol] | several | 6.2.1.3 | - | -
fatty-acid-CoA ligase (hexanoate transport via vectoral Co-A coupling) | ATP [cytosol] + CoA [cytosol] + H+ [extracellular space] + Hexanoate [extracellular space] => 2 H+ [cytosol] + AMP [cytosol] + PPi [cytosol] + Hexanoyl-CoA [cytosol] | several | 6.2.1.3 | - | -
fatty-acid-CoA ligase (octanoate transport via vectoral Co-A coupling) | ATP [cytosol] + CoA [cytosol] + H+ [extracellular space] + octanoate [extracellular space] => 2 H+ [cytosol] + AMP [cytosol] + PPi [cytosol] + Octanoyl-CoA [cytosol] | several | 6.2.1.3 | - | -
fatty-acid--CoA ligase (octadecynoate) | ATP + CoA + octadecynoate => AMP + PPi + Octadecynoyl-CoA | cytosol | 6.2.1.3 | - | -
fatty-acyl-ACP hydrolase | H2O + Octadecanoyl-ACP => H+ + ACP + ocdca | cytosol | 3.1.2.14 | - | -
fatty-acid--CoA ligase (Iso-C16:1) | ATP + CoA + Fatty acid (Iso-C16:1) <=> H+ + AMP + PPi + Iso-C16:1 CoA | cytosol | 6.2.1.3 | - | -
fatty-acid--CoA ligase (anteiso-C17:1) | ATP + CoA + Fatty acid (Anteiso-C17:1) <=> H+ + AMP + PPi + Anteiso-C17:1 CoA | cytosol | 6.2.1.3 | - | -
fatty-acid--CoA ligase (Iso-C17:1) | ATP + CoA + Fatty acid (Iso-C17:1) <=> H+ + AMP + PPi + Iso-C17:1 CoA | cytosol | 6.2.1.3 | - | -
fatty-acid--CoA ligase (Iso-C14:0) | ATP + CoA + fa1 => AMP + PPi + Iso-C14:0 CoA | cytosol | 6.2.1.3 | - | -
fatty-acid--CoA ligase (anteiso-C15:0) | ATP + CoA + fa4 => AMP + PPi + Anteiso-C15:0 CoA | cytosol | 6.2.1.3 | - | -
fatty-acid--CoA ligase (Iso-C15:0) | ATP + CoA + fa3 => AMP + PPi + Iso-C15:0 CoA | cytosol | 6.2.1.3 | - | -
fatty-acid--CoA ligase (Iso-C16:0) | ATP + CoA + fa6 => AMP + PPi + Iso-C16:0 CoA | cytosol | 6.2.1.3 | - | -
fatty-acid--CoA ligase (Iso-C17:0) | ATP + CoA + fa11 => AMP + PPi + Iso-C17:0 CoA | cytosol | 6.2.1.3 | - | -
acyl coa transferase (c18:1(c9)) | ATP + CoA + Oleate => H+ + AMP + PPi + cis-octadec-9-enoyl-coa | cytosol | 6.2.1.3 | - | -
b-ketoacyl synthetase (Iso-C14:0) | 12 H+ + 8 NADPH + 4 Malonyl-acyl-carrierprotein- + Iso-C6:0 ACP => 4 CO2 + 4 H2O + 8 NADP + 4 ACP + Iso-C14:0 ACP | cytosol | 2.3.1.179, 2.3.1.41 | NC_017080_1_2698857_2697613 or NC_017080_1_347468_346191 | -
b-ketoacyl synthetase (Iso-C15:0) | 12 H+ + 8 NADPH + 4 Malonyl-acyl-carrierprotein- + Iso-C7:0 ACP => 4 CO2 + 4 H2O + 8 NADP + 4 ACP + iso-C15:0 ACP | cytosol | 2.3.1.179, 2.3.1.41 | NC_017080_1_2698857_2697613 or NC_017080_1_347468_346191 | -
b-ketoacyl synthetase (C15:0) | 15 H+ + 10 NADPH + 5 Malonyl-acyl-carrierprotein- + Fatty Acid (n-C5:0 ACP) => 5 CO2 + 5 H2O + 10 NADP + 5 ACP + pentadecanoyl-ACP (n-C15:0ACP) | cytosol | 2.3.1.179, 2.3.1.41 | NC_017080_1_2698857_2697613 or NC_017080_1_347468_346191 | -
b-ketoacyl synthetase (Iso-C16:0) | 15 H+ + 10 NADPH + 5 Malonyl-acyl-carrierprotein- + Iso-C6:0 ACP => 5 CO2 + 5 H2O + 10 NADP + 5 ACP + Iso-C16:0 ACP | cytosol | 2.3.1.179, 2.3.1.41 | NC_017080_1_2698857_2697613 or NC_017080_1_347468_346191 | -
b-ketoacyl synthetase (C17:0) | 18 H+ + 12 NADPH + 6 Malonyl-acyl-carrierprotein- + Fatty Acid (n-C5:0 ACP) => 6 CO2 + 6 H2O + 12 NADP + 6 ACP + heptadecanoyl-ACP (n-C17:0ACP) | cytosol | 2.3.1.179, 2.3.1.41 | NC_017080_1_2698857_2697613 or NC_017080_1_347468_346191 | -
MALONYL-ACPDECARBOX-RXN | H+ + Malonyl-acyl-carrierprotein- => CO2 + Acetyl-ACP | cytosol | 2.3.1.179, 2.3.1.41 | NC_017080_1_2698857_2697613 or NC_017080_1_347468_346191 | -
Acyl-[acyl-carrier-protein]:malonyl-[acyl-carrier-protein] C-acyltransferase (decarboxylating) | H+ + Malonyl-acyl-carrierprotein- + Acetyl-ACP => CO2 + Acetoacetyl-ACP + ACP | cytosol | 2.3.1.179, 2.3.1.41 | NC_017080_1_2032234_2031251 or NC_017080_1_2698857_2697613 or NC_017080_1_347468_346191 | -

Genes: NC_017080_1_2467609_2466803, NC_017080_1_2700291_2699545, NC_017080_1_2032234_2031251, NC_017080_1_2698857_2697613, NC_017080_1_347468_346191, NC_017081_1_39922_42234